One subsystem of tarmodel019D (hongzhonglu/AlphaGEM), a genome-scale metabolic model of an organism or community that the file does not name: 4 reactions and 4 genes.
The model file names no subsystems; reactions are grouped by the subsystem or pathway that their identifiers have in BiGG, VMH, KEGG or MetaCyc, so a group may be only a fragment of its pathway.

reaction | equation | compartment | EC | gene rule | PMID
2-oxoglutaramate amidase;2-ketoglutaramate amidase;2-oxoglutaramate omega-amidase | 2-oxoglutaramate + H2O => 2-Oxoglutarate + Ammonium | cytosol | 3.5.1.111 | 3_1920 | -
glutamate dehydrogenase (NADP, irreversible) | 2-Oxoglutarate + H+ + NADPH + Ammonium <=> L-Glutamate + H2O + NADP+ | cytosol | 1.4.1.4 | 3_1195 | -
alanine:glyoxylate aminotransferase;alanine--glyoxylate aminotransferase;serine--pyruvate aminotransferase | L-Alanine + Glyoxylate <=> Glycine + Pyruvate | cytosol | 2.6.1.44 | 2_1768 | -
gamma aminobutyrate transaminase;gamma-aminobutyrate transaminase (pyruvate dependent) | 4-Aminobutanoate + Pyruvate <=> L-Alanine + Succinic semialdehyde | cytosol | 2.6.1.96 | 3_5197 | -

Genes: 3_1920, 2_1768, 3_5197, 3_1195

Subsystem: Alanine, aspartate and glutamate metabolism